Cardiolipin Biosynthesis CL(10:0/i-14:0/a-21:0/22:0) (SMP0181229, PW182921)

Organism: Homo sapiens
Category: Metabolic

Summary
Cardiolipin (CL) is an important component of the inner mitochondrial membrane where it constitutes about 20% of the total lipid composition. It is essential for the optimal function of numerous enzymes that are involved in mitochondrial energy metabolism (Wikipedia). Cardiolipin biosynthesis occurs mainly in the mitochondria, but there also exists an alternative synthesis route for CDP-diacylglycerol that takes place in the endoplasmic reticulum. This second route may supplement this pathway. All membrane-localized enzymes are coloured dark green in the image. First, dihydroxyacetone phosphate (or glycerone phosphate) from glycolysis is used by the cytosolic enzyme glycerol-3-phosphate dehydrogenase [NAD(+)] to synthesize sn-glycerol 3-phosphate. Second, the mitochondrial outer membrane enzyme glycerol-3-phosphate acyltransferase esterifies an acyl-group to the sn-1 position of sn-glycerol 3-phosphate to form 1-acyl-sn-glycerol 3-phosphate (lysophosphatidic acid or LPA). Third, the enzyme 1-acyl-sn-glycerol-3-phosphate acyltransferase converts LPA into phosphatidic acid (PA or 1,2-diacyl-sn-glycerol 3-phosphate) by esterifying an acyl-group to the sn-2 position of the glycerol backbone. PA is then transferred to the inner mitochondrial membrane to continue cardiolipin synthesis. Fourth, magnesium-dependent phosphatidate cytidylyltransferase catalyzes the conversion of PA into CDP-diacylglycerol. Fifth, CDP-diacylglycerol--glycerol-3-phosphate 3-phosphatidyltransferase synthesizes phosphatidylglycerophosphate (PGP). Sixth, phosphatidylglycerophosphatase and protein-tyrosine phosphatase dephosphorylates PGP to form phosphatidylglycerol (PG). Last, cardiolipin synthase catalyzes the synthesis of cardiolipin by transferring a phosphatidyl group from a second CDP-diacylglycerol to PG. It requires a divalent metal cation cofactor.

References
PMID 16678169, PMID 21173190, PMID 22409430, PMID 18238778, PMID 16460752, PMID 24549054, PMID 7772607, PMID 14702039, PMID 17974005